Pathway: Nitrogen cycle - Pseudomonas cichorii
KEGG pathway pci01310
Organism: Pseudomonas cichorii (Prokaryotes > Bacteria > other Gammaproteobacteria > Pseudomonas)
Genes are placed on KEGG's reference pathway by orthology. The organism may not use every step.
Only part of this genome's gene assignments is listed here.
Class: Pathway map

This map is essentially the same as map00910 Nitrogen metabolism, but an emphasis here is how chemical compounds are transformed as a biogeochemical cycle and how different microorganisms are involved in specific transformation processes represented by KEGG module M numbers. They include: nitrogen fixation of converting atmospheric nitrogen to ammonia by diazotrophs, such as Rhizobium and Klebsiella, nitrification or oxidation of ammonia to nitrite and nitrate by denitrifying bacteria, such as Nitrosospira, denitrification or reduction of nitrate ultimately to molecular nitrogen by denitrifying bacteria, such as Pseudomonas, dissimilatory nitrate reduction from nitrate to ammonia by many bacteria including Enterobacteria, and annamox or anaerobic ammonium oxidation for conversion of nitrite and ammonium ion directly to molecular nitrogen by certain Planctomycetota. In the nitrogen cycle, eukaryotes are involved only in the energy-consuming assimilatory nitrate reduction. More details of organism groups responsible for each transformation step can be viewed from Taxonomy mapping.

Assimilatory nitrate reduction, nitrate => ammonia (module M00531, partly present)
1) Nitrate => Nitrite. Nitrite + Acceptor + H2O <=> Nitrate + Reduced acceptor (R00798, EC 1.7.99.-). Catalysed by assimilatory nitrate reductase catalytic subunit: PCH70_29810.
2) Nitrite => Ammonia. Ammonia + 3 NAD+ + 2 H2O <=> Nitrite + 3 NADH + 3 H+ (R00787, EC 1.7.1.15). Catalysed by nitrite reductase (NADH) small subunit: PCH70_20480.
